One subsystem of AGORA2 Helicobacter pylori Hp M9, a genome-scale metabolic model of Helicobacter pylori Hp M9, version 2.01: 11 reactions and 6 genes.
Reactions are grouped by the subsystem they have in other AGORA2 strains.

- N6-(1,2-Dicarboxyethyl)-AMP ⇌ AMP + Fumarate in the cytoplasm. adenylsuccinate lyase (EC 4.3.2.2), encoded by WP_000893805.1 or AYS56_RS01230 or WP_000893805.1 or AYS56_RS01230. Rhea 16856; KEGG R01083; MetaNetX MNXR95493.
- (S)-2-[5-Amino-1-(5-phospho-D-ribosyl)imidazole-4-carboxamido]succinate ⇌ 5-Amino-1-(5-Phospho-D-ribosyl)imidazole-4-carboxamide + Fumarate in the cytoplasm. adenylosuccinate lyase (EC 4.3.2.2), encoded by WP_000893805.1 or AYS56_RS01230 or AYS56_RS01230 or WP_000893805.1. MetaNetX MNXR95494.
- 10-Formyltetrahydrofolate + 5-Amino-1-(5-Phospho-D-ribosyl)imidazole-4-carboxamide ⇌ 5-Formamido-1-(5-phospho-D-ribosyl)imidazole-4-carboxamide + 5,6,7,8-Tetrahydrofolate in the cytoplasm. Phosphoribosylaminoimidazolecarboxamide Formyltransferase (EC 2.1.2.3), no gene assigned. Rhea 22195; KEGG R04560; MetaNetX MNXR95639.
- Water + IMP ⇌ 5-Formamido-1-(5-phospho-D-ribosyl)imidazole-4-carboxamide in the cytoplasm. IMP Cyclohydrolase (EC 2.1.2.3, 3.5.4.10), no gene assigned. Rhea 18448; KEGG R01127; MetaNetX MNXR100783.
- L-glutamine + Water + 5-Phospho-alpha-D-ribose 1-diphosphate → L-glutamate + Diphosphate + 5-Phospho-beta-D-ribosylamine in the cytoplasm. Glutamine Phosphoribosyldiphosphate Amidotransferase (EC 2.4.2.14), encoded by AYS56_RS06435 or WP_000789859.1. Rhea 14908; KEGG R01072; MetaNetX MNXR100287.
- ATP + Glycine + 5-Phospho-beta-D-ribosylamine → ADP + N1-(5-Phospho-D-ribosyl)glycinamide + proton + hydrogenphosphate in the cytoplasm. phosphoribosylglycinamide synthetase (EC 6.3.4.13), encoded by 992125.3.1268.peg. MetaNetX MNXR69784.
- 10-Formyltetrahydrofolate + N1-(5-Phospho-D-ribosyl)glycinamide → N2-Formyl-N1-(5-phospho-D-ribosyl)glycinamide + proton + 5,6,7,8-Tetrahydrofolate in the cytoplasm. phosphoribosylglycinamide formyltransferase, irreversible (EC 2.1.2.2), no gene assigned. MetaNetX MNXR2551.
- ATP + N2-Formyl-N1-(5-phospho-D-ribosyl)glycinamide + L-glutamine + Water → ADP + 2-(Formamido)-N1-(5-phospho-D-ribosyl)acetamidine + L-glutamate + proton + hydrogenphosphate in the cytoplasm. Phosphoribosylformylglycinamidine Synthase (EC 6.3.5.3), no gene assigned. MetaNetX MNXR103165.
- ATP + 2-(Formamido)-N1-(5-phospho-D-ribosyl)acetamidine → ADP + 5-amino-1-(5-phospho-D-ribosyl)imidazole + 2 proton + hydrogenphosphate in the cytoplasm. phosphoribosylaminoimidazole synthase (EC 6.3.3.1), encoded by 992125.3.263_11.peg. MetaNetX MNXR103157.
- 5-amino-1-(5-phospho-D-ribosyl)imidazole + ATP + Bicarbonate → 5-amino-1-(5-phospho-D-ribosyl)imidazole-4-carboxylate + ADP + proton + hydrogenphosphate in the cytoplasm. Phosphoribosylaminoimidazole carboxylase (EC 4.1.1.21), no gene assigned. MetaNetX MNXR79878.
- 5-amino-1-(5-phospho-D-ribosyl)imidazole-4-carboxylate + L-aspartate + ATP → (S)-2-[5-Amino-1-(5-phospho-D-ribosyl)imidazole-4-carboxamido]succinate + ADP + proton + hydrogenphosphate in the cytoplasm. phosphoribosylaminoimidazolesuccinocarboxamide synthase (EC 6.3.2.6), no gene assigned. MetaNetX MNXR103158.

Subsystem: Purine synthesis